Monobactam biosynthesis - Bifidobacterium longum subsp. infantis ATCC 15697 (Tokyo)
KEGG pathway blon00261
Organism: Bifidobacterium longum subsp. infantis ATCC 15697 (Tokyo) (Prokaryotes > Bacteria > Actinomycetota > Bifidobacterium)
Projected from a reference pathway through KEGG orthologs, so not all of it need apply to this organism.
Class: Metabolism > Biosynthesis of other secondary metabolites

Reactions:
* L-Aspartate => 4-Phospho-L-aspartate. ATP + L-Aspartate <=> ADP + 4-Phospho-L-aspartate (R00480, EC 2.7.2.4). Catalysed by aspartate kinase: BLIJ_0168.
* Pyruvate + L-Aspartate 4-semialdehyde => (2S,4S)-4-Hydroxy-2,3,4,5-tetrahydrodipicolinate. L-Aspartate 4-semialdehyde + Pyruvate <=> (2S,4S)-4-Hydroxy-2,3,4,5-tetrahydrodipicolinate + H2O (R10147, EC 4.3.3.7). Catalysed by 4-hydroxy-tetrahydrodipicolinate synthase: BLIJ_0656, BLIJ_2423, BLIJ_2112.
* (2S,4S)-4-Hydroxy-2,3,4,5-tetrahydrodipicolinate => 2,3,4,5-Tetrahydrodipicolinate. 2,3,4,5-Tetrahydrodipicolinate + NAD+ + H2O <=> (2S,4S)-4-Hydroxy-2,3,4,5-tetrahydrodipicolinate + NADH + H+ (R04198, EC 1.17.1.8). Catalysed by 4-hydroxy-tetrahydrodipicolinate reductase: BLIJ_2113.
* (2S,4S)-4-Hydroxy-2,3,4,5-tetrahydrodipicolinate => 2,3,4,5-Tetrahydrodipicolinate. 2,3,4,5-Tetrahydrodipicolinate + NADP+ + H2O <=> (2S,4S)-4-Hydroxy-2,3,4,5-tetrahydrodipicolinate + NADPH + H+ (R04199, EC 1.17.1.8). Catalysed by 4-hydroxy-tetrahydrodipicolinate reductase: BLIJ_2113.

Other genes on the map:
* BLIJ_0170: aspartate-semialdehyde dehydrogenase [K00133; EC 1.2.1.11]
